EMBL GEMs Allobaculum stercoricanis DSM 13633: Carbohydrates and related molecules
Organism: Allobaculum stercoricanis DSM 13633
7 reactions and 4 genes.
The model file names no subsystems; reactions are grouped by the subsystem or pathway that their identifiers have in BiGG, VMH, KEGG or MetaCyc, so a group may be only a fragment of its pathway.

1. Arabinose reductase (ARABRr), EC 1.1.1.2, 1.1.1.21
   L-Arabinose + H+ + Nicotinamide adenine dinucleotide phosphate - reduced ⇌ Nicotinamide adenine dinucleotide phosphate + L Arabinitol  (cytosol)
   Genes: ALLST_RS0109030

2. Beta glucosidase  cellobiose (BG_CELLB), EC 3.2.1.21, 3.2.1.74
   H2O + Cellobiose → 2 D-Glucose  (extracellular space)
   Genes: ALLST_RS0107430

3. Beta glucosidase  methyl alpha D glucoside (BG_MADG), EC 3.2.1.21
   H2O + Alpha Methyl D glucoside → D-Glucose + Methanol  (extracellular space)
   Genes: ALLST_RS0107430

4. Beta glucosidase (BG_MBDG), EC 3.2.1.21
   H2O + Beta Methylglucoside → D-Glucose + Methanol  (extracellular space)
   Genes: ALLST_RS0107430

5. Methyl cis aconitase (MCA)
   2-Methylcitrate ⇌ Methylisocitrate  (cytosol)

6. Maltodextrin glucosidase  dextrin (MLTG6)
   2 H2O + Dextrin → 2 D-Glucose  (cytosol)
   Genes: ALLST_RS0106460

7. Salicin 6 phosphate glucohydrolase (S6PG), EC 3.2.1.86
   H2O + Salicin 6-phosphate → D-Glucose 6-phosphate + 2 Hydroxymethyl phenol  (cytosol)
   Genes: ALLST_RS0106295

Genes: ALLST_RS0109030, ALLST_RS0107430, ALLST_RS0106460, ALLST_RS0106295